Cardiolipin Biosynthesis CL(13:0/13:0/13:0/23:0) (SMP0225028)

Organism: Homo sapiens
Category: Metabolite Pathway / Metabolic

Description
Cardiolipin (CL) is an important component of the inner mitochondrial membrane where it constitutes about 20% of the total lipid composition. It is essential for the optimal function of numerous enzymes that are involved in mitochondrial energy metabolism (Wikipedia). Cardiolipin biosynthesis occurs mainly in the mitochondria, but there also exists an alternative synthesis route for CDP-diacylglycerol that takes place in the endoplasmic reticulum. This second route may supplement this pathway. All membrane-localized enzymes are coloured dark green in the image. First, dihydroxyacetone phosphate (or glycerone phosphate) from glycolysis is used by the cytosolic enzyme glycerol-3-phosphate dehydrogenase [NAD(+)] to synthesize sn-glycerol 3-phosphate. Second, the mitochondrial outer membrane enzyme glycerol-3-phosphate acyltransferase esterifies an acyl-group to the sn-1 position of sn-glycerol 3-phosphate to form 1-acyl-sn-glycerol 3-phosphate (lysophosphatidic acid or LPA). Third, the enzyme 1-acyl-sn-glycerol-3-phosphate acyltransferase converts LPA into phosphatidic acid (PA or 1,2-diacyl-sn-glycerol 3-phosphate) by esterifying an acyl-group to the sn-2 position of the glycerol backbone. PA is then transferred to the inner mitochondrial membrane to continue cardiolipin synthesis. Fourth, magnesium-dependent phosphatidate cytidylyltransferase catalyzes the conversion of PA into CDP-diacylglycerol. Fifth, CDP-diacylglycerol--glycerol-3-phosphate 3-phosphatidyltransferase synthesizes phosphatidylglycerophosphate (PGP). Sixth, phosphatidylglycerophosphatase and protein-tyrosine phosphatase dephosphorylates PGP to form phosphatidylglycerol (PG). Last, cardiolipin synthase catalyzes the synthesis of cardiolipin by transferring a phosphatidyl group from a second CDP-diacylglycerol to PG. It requires a divalent metal cation cofactor.

Reactions among these elements
1. Dihydroxyacetone phosphate + NADH => Glycerol 3-phosphate + NAD; enzyme: Glycerol-3-phosphate dehydrogenase [NAD(+)], cytoplasmic (GPD1)

Proteins
Glycerol-3-phosphate dehydrogenase [NAD(+)], cytoplasmic (GPD1, P21695); 1-Acyl-sn-glycerol-3-phosphate acyltransferase epsilon (AGPAT5, Q9NUQ2); Phosphatidate cytidylyltransferase 2 (CDS2, O95674); CDP-diacylglycerol--glycerol-3-phosphate 3-phosphatidyltransferase, mitochondrial (PGS1, Q32NB8); Phosphatidylglycerophosphatase and protein-tyrosine phosphatase 1 (PTPMT1, Q8WUK0); Cardiolipin synthase (CRLS1, Q9UJA2); Glycerol-3-phosphate acyltransferase

Genes in the diagram
GPAM

Metabolites
Coenzyme A; Cytidine monophosphate; Cytidine triphosphate; Dihydroxyacetone phosphate; Glycerol 3-phosphate; Hydrogen Ion; NAD; NADH; PG(16:0/16:0); Phosphate; Pyrophosphate; Tridecanoyl-CoA; Water

References
PMID 16678169, PMID 21173190, PMID 22409430, PMID 18238778, PMID 16460752, PMID 24549054, PMID 7772607, PMID 14702039, PMID 17974005